iMT1026 (desmondlun/MOST): Methionine Metabolism
Organism: an organism or community that the file does not name
22 reactions.

1. O-succinylhomoserine lyase (elimination), reversible, EC 2.5.1.48, 4.2.99.9, 4.3.1
   H2O + O-Succinyl-L-homoserine <-> H+ + Ammonium + Succinate + 2-Oxobutanoate  (cytosol)

2. cystathione b-lyase, peroxisomal, EC 4.4.1.8
   H2O + L-Cystathionine -> Ammonium + Pyruvate + L-Homocysteine  (peroxisome)

3. 5'-methylthioadenosine phosphorylase, EC 2.4.2.28
   Phosphate + 5-Methylthioadenosine -> Adenine + 5-Methylthio-5-deoxy-D-ribose 1-phosphate  (cytosol)

4. 5-methylthioribose kinase, EC 2.7.1.100
   ATP + 5-Methylthio-D-ribose <-> H+ + ADP + 5-Methylthio-5-deoxy-D-ribose 1-phosphate  (cytosol)

5. 5-methylthioribose-1-phosphate isomerase, EC 5.3.1.23
   5-Methylthio-5-deoxy-D-ribose 1-phosphate <-> 5-Methylthio-5-deoxy-D-ribulose 1-phosphate  (cytosol)

6. 5-Methylthio-5-deoxy-D-ribulose 1-phosphate dehydratase, EC 4.2.1.109
   5-Methylthio-5-deoxy-D-ribulose 1-phosphate -> H2O + 2,3-diketo-5-methylthio-1-phosphopentane  (cytosol)

7. homoserine O-trans-acetylase
   Acetyl-CoA + L-Homoserine <-> CoA + O-Acetyl-L-homoserine  (mitochondria)

8. methylthioadenosine nucleosidase, EC 3.2.2.16, 3.2.2.9
   H2O + 5-Methylthioadenosine -> Adenine + 5-Methylthio-D-ribose  (cytosol)

9. homoserine O-trans-acetylase, EC 2.3.1.31
   Acetyl-CoA + L-Homoserine -> CoA + O-Acetyl-L-homoserine  (cytosol)

10. O-acetylhomoserine (thiol)-lyase, EC 2.5.1.49
   O-Acetyl-L-homoserine + Methanethiol -> H+ + L-Methionine + Acetate  (cytosol)

11. methionine adenosyltransferase, EC 2.5.1.6
   H2O + ATP + L-Methionine -> Diphosphate + Phosphate + S-Adenosyl-L-methionine  (cytosol)

12. adenosylmethionine decarboxylase, EC 4.1.1.50
   H+ + S-Adenosyl-L-methionine -> CO2 + S-Adenosylmethioninamine  (cytosol)

13. diphthine synthase, EC 2.1.1.98
   S-Adenosyl-L-methionine + 2-(3-Carboxy-3-aminopropyl)-L-histidine -> H+ + S-Adenosyl-L-homocysteine + 2-[3-Carboxy-3-(methylammonio)propyl]-L-histidine  (cytosol)

14. adenosylhomocysteinase, EC 3.3.1.1
   H2O + S-Adenosyl-L-homocysteine -> Adenosine + L-Homocysteine  (cytosol)

15. 5-methyltetrahydropteroyltriglutamate-homocysteine S-methyltransferase, EC 2.1.1.14
   L-Homocysteine + 5-Methyltetrahydropteroyltri-L-glutamate -> L-Methionine + Tetrahydropteroyltri-L-glutamate  (cytosol)

16. methionine synthase, EC 2.1.1.13
   L-Homocysteine + 5-Methyltetrahydrofolate -> L-Methionine + Tetrahydrofolate  (cytosol)

17. O-acetylhomoserine (thiol)-lyase, EC 2.5.1.49
   Hydrogen sulfide + O-Acetyl-L-homoserine -> H+ + L-Homocysteine + Acetate  (cytosol)

18. Cystathionine gamma-synthase
   L-Cysteine + O-Acetyl-L-homoserine -> H+ + Acetate + L-Cystathionine  (cytosol)

19. cystathionine g-lyase, EC 4.4.1.1
   H2O + L-Cystathionine -> Ammonium + L-Cysteine + 2-Oxobutanoate  (cytosol)

20. O-succinylhomoserine lyase (L-cysteine), EC 2.5.1.48
   L-Cysteine + O-Succinyl-L-homoserine -> H+ + Succinate + L-Cystathionine  (cytosol)

21. cystathionine b-lyase, EC 4.4.1.8
   H2O + L-Cystathionine -> Ammonium + L-Homocysteine + Pyruvate  (cytosol)

22. 2-keto-4-methylthiobutyrate transamination, EC 2.6.1.5, 2.6.1.57
   L-Glutamate + 2-keto-4-methylthiobutyrate -> 2-Oxoglutarate + L-Methionine  (cytosol)